Pentose phosphate pathway - Streptococcus equi subsp. zooepidemicus ATCC 35246
KEGG pathway sezo00030
Organism: Streptococcus equi subsp. zooepidemicus ATCC 35246 (Prokaryotes > Bacteria > Bacilli > Streptococcus)
Projected from a reference pathway through KEGG orthologs, so not all of it need apply to this organism.
Class: Metabolism > Carbohydrate metabolism

Pentose phosphate pathway, non-oxidative phase, fructose-6P => ribose-5P (module M00007, complete in this genome)
(1) D-Fructose 6-phosphate + D-Glyceraldehyde 3-phosphate <=> D-Erythrose 4-phosphate + D-Xylulose 5-phosphate (R01067, EC 2.2.1.1). Catalysed by transketolase: dxs (SeseC_00137), tktA (SeseC_00135), tktA (SeseC_02141).
(2) D-Erythrose 4-phosphate + D-Fructose 6-phosphate <=> Sedoheptulose 7-phosphate + D-Glyceraldehyde 3-phosphate. Sedoheptulose 7-phosphate + D-Glyceraldehyde 3-phosphate <=> D-Erythrose 4-phosphate + D-Fructose 6-phosphate (R08575, EC 2.2.1.2). Catalysed by transaldolase: talA (SeseC_02144), fsaA (SeseC_02454).
(3) Sedoheptulose 7-phosphate + D-Glyceraldehyde 3-phosphate <=> D-Ribose 5-phosphate + D-Xylulose 5-phosphate (R01641, EC 2.2.1.1). Catalysed by transketolase: dxs, tktA.
(4) D-Xylulose 5-phosphate <=> D-Ribulose 5-phosphate. D-Ribulose 5-phosphate <=> D-Xylulose 5-phosphate (R01529, EC 5.1.3.1). Catalysed by ribulose-phosphate 3-epimerase: rpe (SeseC_00313).
(5) D-Ribulose 5-phosphate <=> D-Ribose 5-phosphate. D-Ribose 5-phosphate <=> D-Ribulose 5-phosphate (R01056, EC 5.3.1.6). Catalysed by ribose 5-phosphate isomerase A: rpiA (SeseC_01523).

Pentose phosphate pathway (Pentose phosphate cycle) (module M00004, partly present)
(1) beta-D-Glucose 6-phosphate => D-Glucono-1,5-lactone 6-phosphate. Reaction R02736 or R10907. No gene is listed for this step.
(2) D-Glucono-1,5-lactone 6-phosphate => 6-Phospho-D-gluconate. Reaction R02035. No gene is listed for this step.
(3) 6-Phospho-D-gluconate => D-Ribulose 5-phosphate. Reaction R01528 or R10221. No gene is listed for this step.
(4) D-Ribulose 5-phosphate <=> D-Xylulose 5-phosphate. Reaction R01529 (rpe), as in step 4 of module M00007.
(5) From the product of step 3: D-Ribulose 5-phosphate <=> D-Ribose 5-phosphate. Reaction R01056 (rpiA), as in step 5 of module M00007.
(6) D-Ribose 5-phosphate + D-Xylulose 5-phosphate <=> Sedoheptulose 7-phosphate + D-Glyceraldehyde 3-phosphate. Reaction R01641 (dxs, tktA), as in step 3 of module M00007.
(7) Sedoheptulose 7-phosphate + D-Glyceraldehyde 3-phosphate <=> D-Erythrose 4-phosphate + D-Fructose 6-phosphate. Reaction R08575 (talA, fsaA), as in step 2 of module M00007.
(8) D-Erythrose 4-phosphate + D-Xylulose 5-phosphate <=> D-Fructose 6-phosphate + D-Glyceraldehyde 3-phosphate. Reaction R01067 (dxs, tktA), as in step 1 of module M00007.
(9) D-Fructose 6-phosphate <=> alpha-D-Glucose 6-phosphate. alpha-D-Glucose 6-phosphate <=> D-Fructose 6-phosphate (R13199, EC 5.3.1.9). Catalysed by glucose-6-phosphate isomerase: gpi (SeseC_00235).
(10) alpha-D-Glucose 6-phosphate <=> beta-D-Glucose 6-phosphate (R02739, EC 5.3.1.9). Catalysed by glucose-6-phosphate isomerase: gpi.

Formaldehyde assimilation, ribulose monophosphate pathway (module M00345, partly present)
(1) D-Ribulose 5-phosphate + Formaldehyde <=> D-arabino-Hex-3-ulose 6-phosphate. Reaction R05338. No gene is listed for this step.
(2) D-arabino-Hex-3-ulose 6-phosphate <=> D-Fructose 6-phosphate. Reaction R05339. No gene is listed for this step.
(3) D-Fructose 6-phosphate => D-Fructose 1,6-bisphosphate. ATP + D-Fructose 6-phosphate <=> ADP + D-Fructose 1,6-bisphosphate (R00756, EC 2.7.1.11). Catalysed by 6-phosphofructokinase 1: pfk (SeseC_01167).
(4) D-Fructose 1,6-bisphosphate <=> D-Glyceraldehyde 3-phosphate. D-Fructose 1,6-bisphosphate <=> Glycerone phosphate + D-Glyceraldehyde 3-phosphate (R01068, EC 4.1.2.13). Catalysed by fructose-bisphosphate aldolase, class II: fbaA (SeseC_02318).

Further reactions
- 2-Dehydro-3-deoxy-6-phospho-D-gluconate <=> D-Glyceraldehyde 3-phosphate + Pyruvate (R05605, EC 4.1.2.14). Catalysed by 2-dehydro-3-deoxyphosphogluconate aldolase / (4S)-4-hydroxy-2-oxoglutarate aldolase: eda (SeseC_00840), eda (SeseC_01682).
- D-Ribose 5-phosphate <=> 5-Phospho-alpha-D-ribose 1-diphosphate. ATP + D-Ribose 5-phosphate <=> AMP + 5-Phospho-alpha-D-ribose 1-diphosphate (R01049, EC 2.7.6.1). Catalysed by ribose-phosphate pyrophosphokinase: prsA (SeseC_00024), prsA (SeseC_01373).
- 2-Dehydro-3-deoxy-D-gluconate => 2-Dehydro-3-deoxy-6-phospho-D-gluconate. ATP + 2-Dehydro-3-deoxy-D-gluconate <=> ADP + 2-Dehydro-3-deoxy-6-phospho-D-gluconate (R01541, EC 2.7.1.45). Catalysed by 2-dehydro-3-deoxygluconokinase: kdgK (SeseC_00835), iolC (SeseC_01684).
- D-Glyceraldehyde 3-phosphate => 3-Phospho-D-glycerate. D-Glyceraldehyde 3-phosphate + NADP+ + H2O <=> 3-Phospho-D-glycerate + NADPH + H+ (R01058, EC 1.2.1.9). Catalysed by glyceraldehyde-3-phosphate dehydrogenase (NADP+): gapN (SeseC_01035).
- alpha-D-Glucose 6-phosphate <=> beta-D-Fructose 6-phosphate (R02740, EC 5.3.1.9). Catalysed by glucose-6-phosphate isomerase: gpi.
- D-Ribose <=> D-Ribose 5-phosphate. ATP + D-Ribose <=> ADP + D-Ribose 5-phosphate (R01051, EC 2.7.1.15). Catalysed by ribokinase: rbsK (SeseC_00566).
- alpha-D-Ribose 1-phosphate <=> D-Ribose 5-phosphate (R01057, EC 5.4.2.2, 5.4.2.7). Catalysed by phosphoglucomutase: manB (SeseC_01237), manB (SeseC_00740); phosphopentomutase: deoB (SeseC_01522).
- 2-Deoxy-D-ribose 1-phosphate <=> 2-Deoxy-D-ribose 5-phosphate (R02749, EC 5.4.2.7). Catalysed by phosphopentomutase: deoB.
- 2-Deoxy-D-ribose 5-phosphate <=> D-Glyceraldehyde 3-phosphate. 2-Deoxy-D-ribose 5-phosphate <=> D-Glyceraldehyde 3-phosphate + Acetaldehyde (R01066, EC 4.1.2.4). Catalysed by deoxyribose-phosphate aldolase: deoC (SeseC_01230).
- Deoxyribose <=> 2-Deoxy-D-ribose 5-phosphate. 2-Deoxy-D-ribose 5-phosphate + ADP <=> Deoxyribose + ATP (R02750, EC 2.7.1.15). Catalysed by ribokinase: rbsK.

Modules complete in this genome
- PRPP biosynthesis, ribose-5P => PRPP (M00005)
- Pentose phosphate pathway, non-oxidative phase, fructose-6P => ribose-5P (M00007)
